Propanoate metabolism in Streptococcus agalactiae CCUG 28551
Subsystem of AGORA2 Streptococcus agalactiae CCUG 28551, a genome-scale metabolic model of Streptococcus agalactiae CCUG 28551, version 2.01. It holds 10 reactions and 18 genes.

1. 2-Hydroxybutyrate:NAD+ Oxidoreductase (2HBO), EC 1.1.1.27
   2-Hydroxybutyrate + NAD+ <=> 2-Oxobutanoate + H+ + NADH  (cytosol)
   Genes: WP_000197060.1 or QOR44_RS04470 [WP_000127487.1] or SAG0054_RS119785 or SAG0054_RS113120

2. 2-Oxobutanoate formate lyase (OBTFL), EC 2.3.1.54
   2-Oxobutanoate + CoA => Formate + Propanoyl-CoA  (cytosol)
   Genes: SAG0054_RS111810 or SAG0054_RS114780

3. Propanoyl-CoA:acetyl-CoA C-acyltransferase (PPCOACAT)
   choloyl-CoA(4-) + Propanoyl-CoA <=> 3alpha,7alpha,12alpha-trihydroxy-24-oxo-5beta-cholestan-26-oyl-CoA(4-) + CoA  (cytosol)
   Genes: WP_000136506.1

4. Phosphate acetyltransferase (PTA2), EC 2.3.1.8
   phosphate + Propanoyl-CoA => CoA + Propanoyl phosphate  (cytosol)
   Genes: SAG0054_RS121120 or WP_032455382.1

5. Propionate kinase (PPAKr), EC 2.7.2.1
   ADP + Propanoyl phosphate <=> ATP + Propionate  (cytosol)
   Genes: WP_000047534.1 or SAG0054_RS115755

6. S 2 Methyl 3 oxopropanoyl CoA pyruvate carboxyltransferase (PYRCT)
   (S)-methylmalonyl-CoA(5-) + Pyruvate <=> Oxaloacetate + Propanoyl-CoA  (cytosol)
   Genes: SAG0054_RS113710 or QOR44_RS05235 [WP_001016471.1]

7. Malonyl CoA pyruvate carboxytransferase (MALCOAPYRCT)
   Malonyl-CoA + Pyruvate <=> Acetyl-CoA + Oxaloacetate  (cytosol)
   Genes: SAG0054_RS113710 or QOR44_RS05235 [WP_001016471.1]

8. Acetoacetyl Coenzyme A:Acetate Coa-Transferase (AACOAT), EC 6.2.1.16
   Acetoacetate + ATP + CoA => Acetoacetyl-CoA + AMP + Diphosphate  (cytosol)
   Genes: unknown gene and (QOR44_RS02590 [WP_000894050.1] or SAG0054_RS112560)

9. ATP:branched-chain-fatty-acid 1-phosphotransferase (BFAPT)
   ATP + H+ + Isobutyrate, 2-Methylpropanoate <=> 2-Methylpropanoyl phosphate + ADP  (cytosol)
   Genes: WP_017645063.1

10. 3-Oxopropanoate:NADP+ oxidoreductase (decarboxylating, CoA-acetylating) (MMSAD5)
   CoA + 3-oxopropanoate + NADP+ <=> H+ + Malonyl-CoA + NADPH  (cytosol)
   Genes: SAG0054_RS113740 or WP_017645114.1